AGORA 1.03 Paenibacillus graminis C4D1M: Benzoate degradation
Organism: Paenibacillus graminis C4D1M
8 reactions and 21 genes.

- Muconolactone <-> 5-Oxo-4,5-dihydrofuran-2-acetate in the cytosol. 2-Oxo-2,5-dihydrofuran-5-acetate delta3-delat2-isomerase, encoded by g.1267.peg.6144.
- 5-Oxo-4,5-dihydrofuran-2-acetate + Water -> 3-Oxoadipate + proton in the cytosol. 3-oxoadipate enol-lactone hydrolase (EC 3.1.1.24), encoded by g.1267.peg.684 or g.1267.peg.3661 or g.1267.peg.2118.
- 2-Hydroxymuconate <-> 4-Oxalocrotonate in the cytosol. 4-oxalocrotonate tautomerase, encoded by g.1267.peg.2273.
- Protocatechuate + O2 <-> 3-Carboxy-cis,cis-muconate + 2 proton in the cytosol. protocatechuate 3,4-dioxygenase, encoded by g.1267.peg.115 or (g.1267.peg.2479 or g.1267.peg.550).
- 2-Carboxy-2,5-dihydro-5-oxofuran-2-acetate <-> 3-Carboxy-cis,cis-muconate + proton in the cytosol. 2-Carboxy-2,5-dihydro-5-oxofuran-2-acetate lyase (decyclizing), encoded by g.1267.peg.2353 or g.1267.peg.1312.
- Catechol + O2 -> cis,cis-Muconate + proton in the cytosol. catechol 1,2-dioxygenase (EC 1.13.11.1), encoded by (g.1267.peg.3667 or g.1267.peg.6486) or (g.1267.peg.3667 or g.1267.peg.6486).
- cis,cis-Muconate + proton <-> mucolactone in the cytosol. muconate cycloisomerase (EC 5.5.1.1), encoded by g.1267.peg.6324 or g.1267.peg.4029.
- 2-Carboxy-2,5-dihydro-5-oxofuran-2-acetate + proton -> 5-Oxo-4,5-dihydrofuran-2-acetate + carbon dioxide in the cytosol. 4-carboxymuconolactone decarboxylase (EC 4.1.1.44), encoded by g.1267.peg.4493 or g.1267.peg.1393 or g.1267.peg.460 or g.1267.peg.4529 or g.1267.peg.617 or g.1267.peg.2216 or g.1267.peg.4909.